Fatty Acid Degradation in Mycobacterium kansasii ATCC 12478
Subsystem of KBase model GCF_000157895.3, a genome-scale metabolic model of Mycobacterium kansasii ATCC 12478. It holds 7 reactions and 71 genes.
The model file names no subsystems; reactions are grouped by the subsystem or pathway that their identifiers have in BiGG, VMH, KEGG or MetaCyc, so a group may be only a fragment of its pathway.

1. (S)-3-Hydroxybutanoyl-CoA:NAD+ oxidoreductase (rxn01451_c0), EC 1.1.1.211, 1.1.1.35
   NAD + (S)-3-Hydroxybutyryl-CoA <=> NADH + H+ + Acetoacetyl-CoA  (cytosol)
   Genes: MKAN_RS09200 and MKAN_RS07115 and MKAN_RS17415 and MKAN_RS21850

2. Acetyl-CoA:acetyl-CoA C-acetyltransferase (rxn00178_c0), EC 2.3.1.9
   2 Acetyl-CoA <=> CoA + Acetoacetyl-CoA  (cytosol)
   Genes: MKAN_RS09205 or (MKAN_RS05990 and fadA6 [MKAN_RS11440] and MKAN_RS05840 and MKAN_RS09845 and MKAN_RS08865 and MKAN_RS20545 and MKAN_RS23795 and MKAN_RS09505 and MKAN_RS07165 and MKAN_RS15995 and MKAN_RS07770 and MKAN_RS09535) or (MKAN_RS22045 and MKAN_RS00595 and MKAN_RS06875 and MKAN_RS05990 and MKAN_RS05840 and fadA6 [MKAN_RS11440] and MKAN_RS09845 and MKAN_RS20545 and MKAN_RS07165 and MKAN_RS15995 and MKAN_RS07770 and MKAN_RS09535)

3. acyl-CoA dehydrogenase (octanoyl-CoA) (rxn10011_c0)
   NADH + H+ + (2E)-Octenoyl-CoA => NAD + Octanoyl-CoA  (cytosol)
   Genes: MKAN_RS09570 and MKAN_RS23800 and MKAN_RS11145 and MKAN_RS16100 and MKAN_RS21360 and MKAN_RS24120 and MKAN_RS15145 and MKAN_RS09100 and MKAN_RS08495 and MKAN_RS04130 and MKAN_RS15805 and MKAN_RS19020 and fadE16 [MKAN_RS17725] and MKAN_RS11480

4. acyl-CoA dehydrogenase (tetradecanoyl-CoA) (rxn10014_c0)
   NADH + H+ + (2E)-Tetradecenoyl-CoA => NAD + Myristoyl-CoA  (cytosol)
   Genes: MKAN_RS09570 and MKAN_RS11145 and MKAN_RS16100 and MKAN_RS21360 and MKAN_RS24120 and MKAN_RS15805 and MKAN_RS15145 and MKAN_RS19020 and MKAN_RS09100 and MKAN_RS08495 and MKAN_RS23800 and MKAN_RS04130 and fadE16 [MKAN_RS17725] and MKAN_RS11480

5. (S)-3-Hydroxybutanoyl-CoA 3-epimerase (rxn02345_c0), EC 5.1.2.3
   (S)-3-Hydroxybutyryl-CoA <=> (R)-3-Hydroxybutanoyl-CoA  (cytosol)
   Genes: MKAN_RS09200

6. (S)-3-Hydroxybutanoyl-CoA hydro-lyase (rxn02167_c0), EC 4.2.1.-, 4.2.1.17, 4.2.1.55
   (S)-3-Hydroxybutyryl-CoA <=> H2O + Crotonyl-CoA  (cytosol)
   Genes: MKAN_RS18425 and MKAN_RS09870 and MKAN_RS07160 and MKAN_RS15880 and MKAN_RS13335 and MKAN_RS21740 and MKAN_RS15850 and MKAN_RS25935 and MKAN_RS23715 and MKAN_RS18625 and MKAN_RS27900 and MKAN_RS09555 and MKAN_RS08925 and MKAN_RS05805 and MKAN_RS17340 and MKAN_RS07125 and MKAN_RS27730 and MKAN_RS00005 and MKAN_RS16705 and MKAN_RS00670 and MKAN_RS22200 and MKAN_RS24355 and MKAN_RS09500 and MKAN_RS08670 and MKAN_RS11190 and MKAN_RS12835 and MKAN_RS13365 and MKAN_RS04120 and MKAN_RS00860 and MKAN_RS18615 and MKAN_RS11035 and MKAN_RS10450 and MKAN_RS19510

7. Butanoyl-CoA:oxygen 2-oxidoreductase (rxn00872_c0), EC 1.3.3.6, 1.3.8.1, 1.3.99.-
   Crotonyl-CoA + FADH2 => FAD + H+ + Butyryl-CoA  (cytosol)
   Genes: MKAN_RS05385 and MKAN_RS08480 and MKAN_RS05610 and MKAN_RS21260

Genes: MKAN_RS09200, MKAN_RS07115, MKAN_RS17415, MKAN_RS21850, MKAN_RS09205, MKAN_RS05990, fadA6, MKAN_RS05840, MKAN_RS09845, MKAN_RS08865, MKAN_RS20545, MKAN_RS23795, MKAN_RS09505, MKAN_RS07165, MKAN_RS15995, MKAN_RS07770, MKAN_RS09535, MKAN_RS22045, MKAN_RS00595, MKAN_RS06875, MKAN_RS09570, MKAN_RS23800, MKAN_RS11145, MKAN_RS16100, MKAN_RS21360, MKAN_RS24120, MKAN_RS15145, MKAN_RS09100, MKAN_RS08495, MKAN_RS04130, MKAN_RS15805, MKAN_RS19020, fadE16, MKAN_RS11480, MKAN_RS05385, MKAN_RS08480, MKAN_RS05610, MKAN_RS21260, MKAN_RS18425, MKAN_RS09870, MKAN_RS07160, MKAN_RS15880, MKAN_RS13335, MKAN_RS21740, MKAN_RS15850, MKAN_RS25935, MKAN_RS23715, MKAN_RS18625, MKAN_RS27900, MKAN_RS09555, MKAN_RS08925, MKAN_RS05805, MKAN_RS17340, MKAN_RS07125, MKAN_RS27730, MKAN_RS00005, MKAN_RS16705, MKAN_RS00670, MKAN_RS22200, MKAN_RS24355, MKAN_RS09500, MKAN_RS08670, MKAN_RS11190, MKAN_RS12835, MKAN_RS13365, MKAN_RS04120, MKAN_RS00860, MKAN_RS18615, MKAN_RS11035, MKAN_RS10450, MKAN_RS19510